# beta-Alanine metabolism - Aeromonas hydrophila ML09-119
KEGG pathway ahy00410
Organism: Aeromonas hydrophila ML09-119 (Prokaryotes > Bacteria > other Gammaproteobacteria > Aeromonas)
Genes are placed on KEGG's reference pathway by orthology. The organism may not use every step.
Class: Metabolism > Metabolism of other amino acids

[Reactions]
* Propenoyl-CoA <=> 3-Hydroxypropionyl-CoA. 3-Hydroxypropionyl-CoA <=> Propenoyl-CoA + H2O (R03045, EC 4.2.1.17). Catalysed by 3-hydroxyacyl-CoA dehydrogenase / enoyl-CoA hydratase / 3-hydroxybutyryl-CoA epimerase: fadJ (AHML_12260); 3-hydroxyacyl-CoA dehydrogenase / enoyl-CoA hydratase / 3-hydroxybutyryl-CoA epimerase / enoyl-CoA isomerase: fadB (AHML_00740).
* 3-Oxopropanoate => Acetyl-CoA. 3-Oxopropanoate + CoA + NAD+ <=> Acetyl-CoA + CO2 + NADH + H+ (R00705, EC 1.2.1.18, 1.2.1.27). Catalysed by malonate-semialdehyde dehydrogenase (acetylating) / methylmalonate-semialdehyde dehydrogenase: AHML_01205, AHML_12695, AHML_14790.
* 3-Oxopropanoate => Acetyl-CoA. 3-Oxopropanoate + CoA + NADP+ <=> Acetyl-CoA + CO2 + NADPH + H+ (R00706, EC 1.2.1.18). Catalysed by malonate-semialdehyde dehydrogenase (acetylating) / methylmalonate-semialdehyde dehydrogenase: AHML_01205, AHML_12695, AHML_14790.
* 3-Oxopropanoate <=> beta-Alanine. L-Alanine + 3-Oxopropanoate <=> Pyruvate + beta-Alanine (R00907, EC 2.6.1.18). Catalysed by beta-alanine--pyruvate transaminase: AHML_01200.
* beta-Alanine <=> 3-Oxopropanoate. beta-Alanine + 2-Oxoglutarate <=> 3-Oxopropanoate + L-Glutamate (R00908, EC 2.6.1.19). Catalysed by 4-aminobutyrate aminotransferase / (S)-3-amino-2-methylpropionate transaminase / 5-aminovalerate transaminase: AHML_16190.
* beta-Alanine => Pantothenate. ATP + (R)-Pantoate + beta-Alanine <=> AMP + Diphosphate + Pantothenate (R02473, EC 6.3.2.1). Catalysed by pantoate--beta-alanine ligase: panC (AHML_18735).
* L-Aspartate => beta-Alanine. L-Aspartate <=> beta-Alanine + CO2 (R00489, EC 4.1.1.15). Catalysed by glutamate decarboxylase: AHML_18535.
* 5,6-Dihydrouracil <=> 3-Ureidopropionate. 5,6-Dihydrouracil + H2O <=> 3-Ureidopropionate (R02269, EC 3.5.2.2). Catalysed by dihydropyrimidinase: AHML_12200.
* Spermidine => 1,3-Diaminopropane + 4-Aminobutyraldehyde. Spermidine + Oxygen + H2O <=> 1,3-Diaminopropane + 4-Aminobutyraldehyde + Hydrogen peroxide (R01914, EC 1.5.99.6). Catalysed by spermidine dehydrogenase: AHML_15920.
* 4-Aminobutyraldehyde => 4-Aminobutanoate. 4-Aminobutyraldehyde + NAD+ + H2O <=> 4-Aminobutanoate + NADH + H+ (R02549, EC 1.2.1.19). Catalysed by aminobutyraldehyde dehydrogenase: AHML_20245.
